# De Novo Triacylglycerol Biosynthesis TG(16:1(9Z)/20:2(11Z,14Z)/22:2(13Z,16Z)) (SMP0074435, PW075451)

Organism: Bos taurus
Category: Metabolic
Propagated by homology from PW033780

## Summary
A triglyceride (TG, triacylglycerol, TAG, or triacylglyceride) is an ester derived from glycerol and three fatty acids. Triglycerides are the main constituents of body fat in humans and other animals, as well as vegetable fat. They are also present in the blood to enable the bidirectional transference of adipose fat and blood glucose from the liver, and are a major component of human skin oils (Wikipedia). De novo biosynthesis of triglycerides is also known as the phosphatidic acid pathway, and it is mainly associated with the liver and adipose tissue. All membrane-localized enzymes are coloured dark green in the image. First, dihydroxyacetone phosphate (or glycerone phosphate) from glycolysis is used by the cytosolic enzyme glycerol-3-phosphate dehydrogenase [NAD(+)] to synthesize sn-glycerol 3-phosphate. Second, the mitochondrial outer membrane enzyme glycerol-3-phosphate acyltransferase esterifies an acyl-group to the sn-1 position of sn-glycerol 3-phosphate to form 1-acyl-sn-glycerol 3-phosphate (lysophosphatidic acid or LPA). The next three steps are localized to the endoplasmic reticulum membrane. The enzyme 1-acyl-sn-glycerol-3-phosphate acyltransferase converts LPA into phosphatidic acid (1,2-diacyl-sn-glycerol 3-phosphate) by esterifying an acyl-group to the sn-2 position of the glycerol backbone. Next, magnesium-dependent phosphatidate phosphatase catalyzes the conversion of phosphatidic acid into diacylglycerol. Last, the enzyme diacylglycerol O-acyltransferase synthesizes triacylglycerol from diacylglycerol and a fatty acyl-CoA.

## Proteins
Glycerol-3-phosphate dehydrogenase [NAD(+)], cytoplasmic (GPD1, Q5EA88); Dihydroxyacetone phosphate acyltransferase (GNPAT, A4IF87); Lipin 1 (LPIN1, E1BPE8); Diacylglycerol O-acyltransferase 1 (DGAT1, Q8MK44); 1-acyl-sn-glycerol-3-phosphate acyltransferase alpha (AGPAT1, Q95JH2)

## Metabolites
Coenzyme A; DG(16:1(9Z)/20:2(11Z,14Z)/0:0); Dihydroxyacetone phosphate; Docosadienoyl-CoA; Eicosadienoyl-CoA; Glycerol 3-phosphate; Hydrogen Ion; LPA(16:1(9Z)/0:0); NAD; NADH; PA(16:1(9Z)/20:2(11Z,14Z)); Palmitoleyl-CoA; Phosphate; TG(16:1(9Z)/20:2(11Z,14Z)/22:2(13Z,16Z)); Water

## Reactions and transport
1. NADH + Dihydroxyacetone phosphate + Hydrogen Ion => NAD + Glycerol 3-phosphate; catalyst: Glycerol-3-phosphate dehydrogenase [NAD(+)], cytoplasmic (GPD1)
2. Palmitoleyl-CoA + Glycerol 3-phosphate => Coenzyme A + LPA(16:1(9Z)/0:0); catalyst: Dihydroxyacetone phosphate acyltransferase (GNPAT)
3. Transport: LPA(16:1(9Z)/0:0) [Mitochondrial Outer Membrane] => LPA(16:1(9Z)/0:0) [Endoplasmic Reticulum Membrane]
4. LPA(16:1(9Z)/0:0) + Eicosadienoyl-CoA => Coenzyme A + PA(16:1(9Z)/20:2(11Z,14Z)); catalyst: 1-acyl-sn-glycerol-3-phosphate acyltransferase alpha (AGPAT1)
5. Water + PA(16:1(9Z)/20:2(11Z,14Z)) => DG(16:1(9Z)/20:2(11Z,14Z)/0:0) + Phosphate; catalyst: Lipin 1 (LPIN1)
6. DG(16:1(9Z)/20:2(11Z,14Z)/0:0) + Docosadienoyl-CoA => TG(16:1(9Z)/20:2(11Z,14Z)/22:2(13Z,16Z)) + Coenzyme A; catalyst: Diacylglycerol O-acyltransferase 1 (DGAT1)

## Linked pathways
Glycolysis via Dihydroxyacetone phosphate

## References
PMID 8944226